AGORA2 Cutibacterium acnes PRP 38: Valine, leucine, and isoleucine metabolism
Organism: Cutibacterium acnes PRP 38
32 reactions and 26 genes.

- dihydrolipoamide + Isovaleryl-CoA <=> S-(2-Methylbutanoyl)-dihydrolipoamide + CoA in the cytosol. 3-methylbutanoyl-CoA:enzyme N6-(dihydrolipoyl)lysine (EC 2.3.1.168), encoded by TICEST70_RS08795 or TICEST70_RS0111265.
- 2-methylbutanoyl-CoA(4-) + dihydrolipoamide <=> S-(2-Methylbutanoyl)-dihydrolipoamide + CoA in the cytosol. (S)-2-methylbutanoyl-CoA:enzyme N6-(dihydrolipoyl)lysine S-(2-methylbutanoyl)transferase (EC 2.3.1.168), encoded by TICEST70_RS0111265 or TICEST70_RS08795.
- 2 isobutyryl-CoA(4-) + O2 => 2 2-Methylprop-2-enoyl-CoA + 2 H2O in the cytosol. acyl-CoA dehydrogenase (Isobutiryl-CoA) (EC 1.3.8.1), encoded by TICEST70_RS08170.
- L-leucine <=> (3R)-beta-Leucine in the cytosol. (2S)-alpha-Leucine 2,3-aminomutase, encoded by WP_002523403.1 or TICEST70_RS03505 or TICEST70_RS09465 or WP_002523853.1.
- dihydrolipoamide + isobutyryl-CoA(4-) <=> S-(2-Methylpropanoyl)-dihydrolipoamide + CoA in the cytosol. 2-methylpropanoyl-coa[c]:enzyme N6-(dihydrolipoyl)lysine (EC 2.3.1.168), encoded by TICEST70_RS0111265 or TICEST70_RS08795.
- 2-Oxoglutarate + L-isoleucine <=> 3-methyl-2-oxopentanoate + L-glutamate in the cytosol. Isoleucine Transaminase (EC 2.6.1.42), encoded by 1136877.3.2107_18.peg.
- 3-methyl-2-oxopentanoate + CoA + NAD+ => 2-methylbutanoyl-CoA(4-) + CO2 + NADH in the cytosol. 2-oxoisovalerate dehydrogenase (acylating; 3-methyl-2-oxopentanoate) (EC 1.2.1.25), no gene assigned.
- 2 2-methylbutanoyl-CoA(4-) + O2 => 2 2-methylcrotonoyl-CoA(4-) + 2 H2O in the cytosol. (S)-2-methylbutanoyl-CoA:oxygen 2,3-oxidoreductase (EC 1.3.8.1), encoded by TICEST70_RS08170.
- 2-Oxoglutarate + L-leucine <=> 4-methyl-2-oxopentanoate + L-glutamate in the cytosol. Leucine Transaminase (EC 2.6.1.42, 2.6.1.6, 2.6.1.67), encoded by 1136877.3.2107_18.peg.
- 2-Oxoglutarate + L-valine <=> 3-methyl-2-oxobutanoate + L-glutamate in the cytosol. Valine Transaminase (EC 2.6.1.42, 2.6.1.6), encoded by 1136877.3.2107_18.peg.
- 3-Carboxy-3-hydroxy-4-methylpentanoate + CoA + H+ <=> 3-methyl-2-oxobutanoate + Acetyl-CoA + H2O in the cytosol. 3-methyl-2-oxobutanoate synthase (EC 2.3.3.13, 4.1.3.12), encoded by 1136877.3.1684.peg.
- D-erythro-3-Methylmalate + NAD+ => 2-Oxobutanoate + CO2 + NADH in the cytosol. (2R,3S)-3-methylmalate:NAD+ oxidoreductase, encoded by 1136877.3.2109.peg.
- 2-Oxobutanoate + Hydroxy ethyl Thiamin diphosphate <=> (S)-2-Aceto-2-hydroxybutanoate + Thiamine diphosphate in the cytosol. (S)-2-Aceto-2-hydroxybutanoate pyruvate-lyase (carboxylating) (EC 2.2.1.6), encoded by 1136877.3.2113_7.peg or 1136877.3.2114_6.peg.
- (S)-2-Aceto-2-hydroxybutanoate <=> (R)-3-Hydroxy-3-methyl-2-oxopentanoate in the cytosol. (S)-2-Aceto-2-hydroxybutanoate isomerase (EC 1.1.1.86, 5.4.99.3), encoded by (WP_002524151.1 or TICEST70_RS01410) or (WP_002524151.1 or TICEST70_RS01410).
- (R)-2,3-Dihydroxy-3-methylpentanoate + NADP+ <=> (R)-3-Hydroxy-3-methyl-2-oxopentanoate + H+ + NADPH in the cytosol. (R)-2,3-Dihydroxy-3-methylpentanoate:NADP+ oxidoreductase (EC 1.1.1.86), encoded by (TICEST70_RS01410 or WP_002524151.1) or (WP_002524151.1 or TICEST70_RS01410).
- (S)-2-Aceto-2-hydroxybutanoate + H+ + NADPH <=> (R)-2,3-Dihydroxy-3-methylpentanoate + NADP+ in the cytosol. ketol-acid reductoisomerase (2-Acetolactate) (EC 1.1.1.86), encoded by 1136877.3.2111.peg.
- H+ + Pyruvate + Thiamine diphosphate => CO2 + Hydroxy ethyl Thiamin diphosphate in the cytosol. pyruvatethiamin diphosphate acetaldehydetransferase (EC 2.2.1.6), encoded by (unknown gene and TICEST70_RS01400) or TICEST70_RS03120 or (TICEST70_RS08785 and TICEST70_RS08790).
- (S)-2-Acetolactate + Thiamine diphosphate <=> Hydroxy ethyl Thiamin diphosphate + Pyruvate in the cytosol. 2-Acetolactate pyruvate-lyase (carboxylating) (EC 2.2.1.6), encoded by 1136877.3.2113_7.peg or 1136877.3.2114_6.peg.
- S-Acetyldihydrolipoamide + Thiamine diphosphate => Hydroxy ethyl Thiamin diphosphate + lipoamide in the cytosol. Lipoamide synthase (EC 1.2.4.1), encoded by TICEST70_RS03120 or (TICEST70_RS08785 and TICEST70_RS08790).
- 3-Carboxy-2-hydroxy-4-methylpentanoate + NAD+ <=> 3-Carboxy-4-methyl-2-oxopentanoate + H+ + NADH in the cytosol. 3-isopropylmalate dehydrogenase (EC 1.1.1.85), encoded by 1136877.3.2109.peg.
- 3-Carboxy-4-methyl-2-oxopentanoate + H+ => 4-methyl-2-oxopentanoate + CO2 in the cytosol. 2-Oxo-4-methyl-3-carboxypentanoate decarboxylation (EC 1.1.1.85), no gene assigned.
- 3-Carboxy-2-hydroxy-4-methylpentanoate <=> 2-Isopropylmaleate + H2O in the cytosol. 3-isopropylmalate dehydratase (EC 4.2.1.33), encoded by 1136877.3.2100_16.peg or 1136877.3.2101_15.peg or 1136877.3.2102_15.peg.
- 2-Isopropylmaleate + H2O <=> 3-Carboxy-3-hydroxy-4-methylpentanoate in the cytosol. 2-isopropylmalate hydratase (EC 4.2.1.33), encoded by 1136877.3.2100_16.peg or 1136877.3.2101_15.peg or 1136877.3.2102_15.peg.
- (R)-2,3-Dihydroxy-3-methylbutanoate + NADP+ <=> (S)-2-Acetolactate + H+ + NADPH in the cytosol. ketol-acid reductoisomerase (2,3-dihydroxy-3-methylbutanoate) (EC 1.1.1.86), encoded by 1136877.3.2111.peg.
- (S)-2-Acetolactate <=> 2-Oxo-3-hydroxyisovalerate in the cytosol. (S)-2-Acetolactate isomerase (EC 5.4.99.3, 1.1.1.86), encoded by 1136877.3.2111.peg.
- (R)-2,3-Dihydroxy-3-methylbutanoate + NADP+ <=> 2-Oxo-3-hydroxyisovalerate + H+ + NADPH in the cytosol. ketol-acid reductoisomerase (2,3-dihydroxy-3-methylbutanoate) (EC 1.1.1.86), encoded by 1136877.3.2111.peg.
- H+ + (S)-methylmalonyl-CoA(5-) => CO2 + Propanoyl-CoA in the cytosol. Methylmalonyl Coenzyme A Decarboxylase (EC 4.1.1.9), no gene assigned.
- L-erythro-3-Methylmalyl-CoA <=> H2O + H+ + Mesaconyl-CoA in the cytosol. (2R,3S)-2-methylmalyl-CoA hydro-lyase (2-methylfumaryl-CoA-forming), encoded by WP_002523430.1.
- 2-methyl-3-oxopropanoate + CoA + NAD+ => CO2 + NADH + Propanoyl-CoA in the cytosol. methylmalonate-semialdehyde dehydrogenase (EC 1.2.1.27), encoded by TICEST70_RS05450.
- CoA + NAD+ + Propanal => H+ + NADH + Propanoyl-CoA in the cytosol. methylmalonate-semialdehyde dehydrogenase (propanol) (EC 1.2.1.27), encoded by TICEST70_RS10305.
- CoA + 3-oxopropanoate + NAD+ => Acetyl-CoA + CO2 + NADH in the cytosol. methylmalonate-semialdehyde dehydrogenase (malonic semialdehyde) (EC 1.2.1.27), encoded by TICEST70_RS05450.
- H+ + L-valine <=> CO2 + Isobutylamine in the cytosol. L-Valine carboxy-lyase, encoded by WP_002523244.1.